Pathway: Metabolic pathways - Pelodiscus sinensis (Chinese soft-shelled turtle) (part 2 of 13)
KEGG pathway pss01100
Organism: Pelodiscus sinensis (Chinese soft-shelled turtle) (Eukaryotes > Animals > Reptiles > Testudines)
The steps and any description are KEGG's general ones. This genome's genes are matched to them by orthology.

[Glycolysis (Embden-Meyerhof pathway), glucose => pyruvate (module M00001, complete in this genome)]
Step 1: alpha-D-Glucose <=> alpha-D-Glucose 6-phosphate. ATP + alpha-D-Glucose <=> ADP + alpha-D-Glucose 6-phosphate (R01786, EC 2.7.1.1, 2.7.1.2). Catalysed by hexokinase: 102447192, HK1 (102451343), 102451581; glucokinase: GCK (102457711). Alternatively: alpha-D-Glucose + ADP <=> alpha-D-Glucose 6-phosphate + AMP (R09085, EC 2.7.1.147). Catalysed by ADP-dependent glucokinase: ADPGK (102444452).
Step 2: alpha-D-Glucose 6-phosphate <=> D-Fructose 6-phosphate. Reaction R13199 (GPI), as in step 9 of module M00004.
Step 3: D-Fructose 6-phosphate <=> D-Fructose 1,6-bisphosphate. ATP + D-Fructose 6-phosphate <=> ADP + D-Fructose 1,6-bisphosphate (R00756, EC 2.7.1.11). Catalysed by 6-phosphofructokinase 1: PFKM (102448872), PFKL (102450200), PFKP (102461918).
Step 4: D-Fructose 1,6-bisphosphate <=> Glycerone phosphate + D-Glyceraldehyde 3-phosphate (R01068, EC 4.1.2.13). Catalysed by fructose-bisphosphate aldolase, class I: ALDOB (102447955), ALDOA (102449400), ALDOC (102452253).
Step 5: Glycerone phosphate <=> D-Glyceraldehyde 3-phosphate. D-Glyceraldehyde 3-phosphate <=> Glycerone phosphate (R01015, EC 5.3.1.1). Catalysed by triosephosphate isomerase (TIM): TPI1 (102452390).
Step 6: D-Glyceraldehyde 3-phosphate <=> 3-Phospho-D-glyceroyl phosphate. D-Glyceraldehyde 3-phosphate + Orthophosphate + NAD+ <=> 3-Phospho-D-glyceroyl phosphate + NADH + H+ (R01061, EC 1.2.1.12). Catalysed by glyceraldehyde 3-phosphate dehydrogenase (phosphorylating): GAPDH (102462433); glyceraldehyde-3-phosphate dehydrogenase (phosphorylating), spermatogenic: GAPDHS (102449076).
Step 7: 3-Phospho-D-glyceroyl phosphate <=> 3-Phospho-D-glycerate. ATP + 3-Phospho-D-glycerate <=> ADP + 3-Phospho-D-glyceroyl phosphate (R01512, EC 2.7.2.3). Catalysed by phosphoglycerate kinase: PGK1 (102452961).
Step 8: 3-Phospho-D-glycerate <=> 2-Phospho-D-glycerate. 2-Phospho-D-glycerate <=> 3-Phospho-D-glycerate (R01518, EC 5.4.2.11). Catalysed by 2,3-bisphosphoglycerate-dependent phosphoglycerate mutase: PGAM1 (102453933), PGAM2 (142820944); bisphosphoglycerate/phosphoglycerate mutase: BPGM (102447629).
Step 9: 2-Phospho-D-glycerate <=> Phosphoenolpyruvate. 2-Phospho-D-glycerate <=> Phosphoenolpyruvate + H2O (R00658, EC 4.2.1.11). Catalysed by enolase 1/2/3: ENO2 (102451741), ENO3 (102454770), ENO1 (102463011); enolase 4: ENO4 (102449154).
Step 10: Phosphoenolpyruvate <=> Pyruvate. ATP + Pyruvate <=> ADP + Phosphoenolpyruvate (R00200, EC 2.7.1.40). Catalysed by pyruvate kinase: PKM (102456798); pyruvate kinase isozymes R/L: PKLR (142819737).

[De novo purine biosynthesis, PRPP + glutamine => IMP (module M00048, complete in this genome)]
Step 1: 5-Phospho-alpha-D-ribose 1-diphosphate + L-Glutamine <=> 5-Phosphoribosylamine. 5-Phosphoribosylamine + Diphosphate + L-Glutamate <=> L-Glutamine + 5-Phospho-alpha-D-ribose 1-diphosphate + H2O (R01072, EC 2.4.2.14). Catalysed by amidophosphoribosyltransferase: PPAT (102452784).
Step 2: 5-Phosphoribosylamine <=> 5'-Phosphoribosylglycinamide. ATP + 5-Phosphoribosylamine + Glycine <=> ADP + Orthophosphate + 5'-Phosphoribosylglycinamide (R04144, EC 6.3.4.13). Catalysed by phosphoribosylamine--glycine ligase / phosphoribosylglycinamide formyltransferase / phosphoribosylformylglycinamidine cyclo-ligase: GART (102460115), 102461235.
Step 3: 5'-Phosphoribosylglycinamide <=> 5'-Phosphoribosyl-N-formylglycinamide. 10-Formyltetrahydrofolate + 5'-Phosphoribosylglycinamide <=> Tetrahydrofolate + 5'-Phosphoribosyl-N-formylglycinamide (R04325, EC 2.1.2.2). Catalysed by phosphoribosylamine--glycine ligase / phosphoribosylglycinamide formyltransferase / phosphoribosylformylglycinamidine cyclo-ligase: GART, 102461235.
Step 4: 5'-Phosphoribosyl-N-formylglycinamide <=> 2-(Formamido)-N1-(5'-phosphoribosyl)acetamidine. ATP + 5'-Phosphoribosyl-N-formylglycinamide + L-Glutamine + H2O <=> ADP + Orthophosphate + 2-(Formamido)-N1-(5'-phosphoribosyl)acetamidine + L-Glutamate (R04463, EC 6.3.5.3). Catalysed by phosphoribosylformylglycinamidine synthase: PFAS (102459514).
Step 5: 2-(Formamido)-N1-(5'-phosphoribosyl)acetamidine <=> Aminoimidazole ribotide. ATP + 2-(Formamido)-N1-(5'-phosphoribosyl)acetamidine <=> ADP + Orthophosphate + Aminoimidazole ribotide (R04208, EC 6.3.3.1). Catalysed by phosphoribosylamine--glycine ligase / phosphoribosylglycinamide formyltransferase / phosphoribosylformylglycinamidine cyclo-ligase: GART, 102461235.
Step 6: Aminoimidazole ribotide <=> 5-Carboxyamino-1-(5-phospho-D-ribosyl)imidazole. Reaction R07404. No gene is listed for this step.
Step 7: 5-Carboxyamino-1-(5-phospho-D-ribosyl)imidazole <=> 1-(5-Phospho-D-ribosyl)-5-amino-4-imidazolecarboxylate. Reaction R07405. No gene is listed for this step.
- Alternative to steps 6-7: Aminoimidazole ribotide <=> 1-(5-Phospho-D-ribosyl)-5-amino-4-imidazolecarboxylate. 1-(5-Phospho-D-ribosyl)-5-amino-4-imidazolecarboxylate <=> Aminoimidazole ribotide + CO2 (R04209, EC 4.1.1.21). Catalysed by phosphoribosylaminoimidazole carboxylase / phosphoribosylaminoimidazole-succinocarboxamide synthase: PAICS (102446966), PAICS (102447225).
Step 8: 1-(5-Phospho-D-ribosyl)-5-amino-4-imidazolecarboxylate <=> 1-(5'-Phosphoribosyl)-5-amino-4-(N-succinocarboxamide)-imidazole. ATP + 1-(5-Phospho-D-ribosyl)-5-amino-4-imidazolecarboxylate + L-Aspartate <=> ADP + Orthophosphate + 1-(5'-Phosphoribosyl)-5-amino-4-(N-succinocarboxamide)-imidazole (R04591, EC 6.3.2.6). Catalysed by phosphoribosylaminoimidazole carboxylase / phosphoribosylaminoimidazole-succinocarboxamide synthase: PAICS.
Step 9: 1-(5'-Phosphoribosyl)-5-amino-4-(N-succinocarboxamide)-imidazole <=> 1-(5'-Phosphoribosyl)-5-amino-4-imidazolecarboxamide. 1-(5'-Phosphoribosyl)-5-amino-4-(N-succinocarboxamide)-imidazole <=> Fumarate + 1-(5'-Phosphoribosyl)-5-amino-4-imidazolecarboxamide (R04559, EC 4.3.2.2). Catalysed by adenylosuccinate lyase: ADSL (102449207).
Step 10: 1-(5'-Phosphoribosyl)-5-amino-4-imidazolecarboxamide <=> 1-(5'-Phosphoribosyl)-5-formamido-4-imidazolecarboxamide. 10-Formyltetrahydrofolate + 1-(5'-Phosphoribosyl)-5-amino-4-imidazolecarboxamide <=> Tetrahydrofolate + 1-(5'-Phosphoribosyl)-5-formamido-4-imidazolecarboxamide (R04560, EC 2.1.2.3). Catalysed by phosphoribosylaminoimidazolecarboxamide formyltransferase / IMP cyclohydrolase: ATIC (102463165).
Step 11: 1-(5'-Phosphoribosyl)-5-formamido-4-imidazolecarboxamide <=> IMP. IMP + H2O <=> 1-(5'-Phosphoribosyl)-5-formamido-4-imidazolecarboxamide (R01127, EC 3.5.4.10). Catalysed by phosphoribosylaminoimidazolecarboxamide formyltransferase / IMP cyclohydrolase: ATIC.

[Lysine degradation, lysine => saccharopine => acetoacetyl-CoA (module M00032, complete in this genome)]
Step 1: L-Lysine <=> N6-(L-1,3-Dicarboxypropyl)-L-lysine. N6-(L-1,3-Dicarboxypropyl)-L-lysine + NADP+ + H2O <=> L-Lysine + 2-Oxoglutarate + NADPH + H+ (R00716, EC 1.5.1.8). Catalysed by alpha-aminoadipic semialdehyde synthase: AASS (102454542).
Step 2: N6-(L-1,3-Dicarboxypropyl)-L-lysine <=> L-2-Aminoadipate 6-semialdehyde. N6-(L-1,3-Dicarboxypropyl)-L-lysine + NAD+ + H2O <=> L-Glutamate + L-2-Aminoadipate 6-semialdehyde + NADH + H+ (R02313, EC 1.5.1.9). Catalysed by alpha-aminoadipic semialdehyde synthase: AASS.
Step 3: L-2-Aminoadipate 6-semialdehyde <=> L-2-Aminoadipate. L-2-Aminoadipate 6-semialdehyde + NAD+ + H2O <=> L-2-Aminoadipate + NADH + H+ (R03102, EC 1.2.1.31). Catalysed by aldehyde dehydrogenase family 7 member A1: ALDH7A1 (102458471). Alternatively: L-2-Aminoadipate 6-semialdehyde + NADP+ + H2O <=> L-2-Aminoadipate + NADPH + H+ (R03103, EC 1.2.1.31). Catalysed by aldehyde dehydrogenase family 7 member A1: ALDH7A1.
Step 4: L-2-Aminoadipate <=> 2-Oxoadipate. L-2-Aminoadipate + 2-Oxoglutarate <=> 2-Oxoadipate + L-Glutamate (R01939, EC 2.6.1.39). Catalysed by kynurenine/2-aminoadipate aminotransferase: 102443615, AADAT (102463594).
Step 5: 2-Oxoadipate + Enzyme N6-(lipoyl)lysine => [Dihydrolipoyllysine-residue succinyltransferase] S-glutaryldihydrolipoyllysine. 2-Oxoadipate + Enzyme N6-(lipoyl)lysine <=> [Dihydrolipoyllysine-residue succinyltransferase] S-glutaryldihydrolipoyllysine + CO2 (R01940, EC 1.2.4.-). Catalysed by 2-oxoadipate dehydrogenase E1 component: DHTKD1 (102453971). Alternatively: 2-Oxoadipate + Thiamin diphosphate <=> 4-Carboxy-1-hydroxybutyryl-ThPP + CO2 (R13166, EC 1.2.4.-). Catalysed by 2-oxoadipate dehydrogenase E1 component: DHTKD1. Then: 4-Carboxy-1-hydroxybutyryl-ThPP + Enzyme N6-(lipoyl)lysine <=> [Dihydrolipoyllysine-residue succinyltransferase] S-glutaryldihydrolipoyllysine + Thiamin diphosphate (R13167, EC 1.2.4.-). Catalysed by 2-oxoadipate dehydrogenase E1 component: DHTKD1.
Step 6: [Dihydrolipoyllysine-residue succinyltransferase] S-glutaryldihydrolipoyllysine => Glutaryl-CoA. Glutaryl-CoA + Enzyme N6-(dihydrolipoyl)lysine <=> CoA + [Dihydrolipoyllysine-residue succinyltransferase] S-glutaryldihydrolipoyllysine (R02571, EC 2.3.1.61). Catalysed by 2-oxoglutarate dehydrogenase E2 component (dihydrolipoamide succinyltransferase): DLST (102462582).
- Alternative to steps 5-6: 2-Oxoadipate <=> Glutaryl-CoA. 2-Oxoadipate + CoA + NAD+ <=> Glutaryl-CoA + CO2 + NADH + H+ (R01933, EC 1.2.1.-). Catalysed by dihydrolipoyl dehydrogenase: DLD (102462504); 2-oxoglutarate dehydrogenase E2 component (dihydrolipoamide succinyltransferase): DLST; 2-oxoadipate dehydrogenase E1 component: DHTKD1.
Step 7: New starting compound: Enzyme N6-(dihydrolipoyl)lysine <=> Enzyme N6-(lipoyl)lysine. Enzyme N6-(dihydrolipoyl)lysine + NAD+ <=> Enzyme N6-(lipoyl)lysine + NADH + H+ (R07618, EC 1.8.1.4). Catalysed by dihydrolipoyl dehydrogenase: DLD.
Step 8: From the product of step 6: Glutaryl-CoA <=> Crotonoyl-CoA. Glutaryl-CoA + Electron-transferring flavoprotein <=> Crotonoyl-CoA + Reduced electron-transferring flavoprotein + CO2 (R02488, EC 1.3.8.6). Catalysed by glutaryl-CoA dehydrogenase: GCDH (102455183).
Step 9: Crotonoyl-CoA <=> (S)-3-Hydroxybutanoyl-CoA. Reaction R03026 (ECHS1, EHHADH, HADHA), as in step 26 of module M00087.
Step 10: (S)-3-Hydroxybutanoyl-CoA <=> Acetoacetyl-CoA. Reaction R01975 (HADH, EHHADH), as in step 27 of module M00087.

[Methionine salvage pathway (module M00034, complete in this genome)]
Step 1: L-Methionine <=> S-Adenosyl-L-methionine. Orthophosphate + Diphosphate + S-Adenosyl-L-methionine <=> ATP + L-Methionine + H2O (R00177, EC 2.5.1.6). Catalysed by S-adenosylmethionine synthetase: MAT2A (102450105), MAT1A (102455894), MAT2B (102458318), 102461913.
Step 2: S-Adenosyl-L-methionine <=> S-Adenosylmethioninamine. S-Adenosyl-L-methionine + H+ <=> S-Adenosylmethioninamine + CO2 (R00178, EC 4.1.1.50). Catalysed by S-adenosylmethionine decarboxylase: AMD1 (102461722).
Step 3: S-Adenosylmethioninamine <=> 5'-Methylthioadenosine. S-Adenosylmethioninamine + Putrescine <=> 5'-Methylthioadenosine + Spermidine (R01920, EC 2.5.1.16). Catalysed by spermidine synthase: SRM (102452754).
Step 4: 5'-Methylthioadenosine <=> 5-Methylthio-D-ribose. Reaction R01401. No gene is listed for this step.
Step 5: 5-Methylthio-D-ribose <=> S-Methyl-5-thio-D-ribose 1-phosphate. Reaction R04143. No gene is listed for this step.
- Alternative to steps 4-5: 5'-Methylthioadenosine <=> S-Methyl-5-thio-D-ribose 1-phosphate. 5'-Methylthioadenosine + Orthophosphate <=> Adenine + S-Methyl-5-thio-D-ribose 1-phosphate (R01402, EC 2.4.2.28). Catalysed by 5'-methylthioadenosine phosphorylase: MTAP (102450503); purine-nucleoside/S-methyl-5'-thioadenosine phosphorylase / adenosine deaminase: LACC1 (102445427).
Step 6: S-Methyl-5-thio-D-ribose 1-phosphate <=> S-Methyl-5-thio-D-ribulose 1-phosphate (R04420, EC 5.3.1.23). Catalysed by methylthioribose-1-phosphate isomerase: MRI1 (102448949).
Step 7: S-Methyl-5-thio-D-ribulose 1-phosphate <=> 2,3-Diketo-5-methylthiopentyl-1-phosphate. S-Methyl-5-thio-D-ribulose 1-phosphate <=> 2,3-Diketo-5-methylthiopentyl-1-phosphate + H2O (R07392, EC 4.2.1.109). Catalysed by methylthioribulose-1-phosphate dehydratase: APIP (102452640).
Step 8: 2,3-Diketo-5-methylthiopentyl-1-phosphate <=> 2-Hydroxy-3-keto-5-methylthiopentenyl-1-phosphate. Reaction R07393. No gene is listed for this step.
Step 9: 2-Hydroxy-3-keto-5-methylthiopentenyl-1-phosphate <=> 1,2-Dihydroxy-5-(methylthio)pent-1-en-3-one. Reaction R07394. No gene is listed for this step.
- Alternative to steps 8-9: 2,3-Diketo-5-methylthiopentyl-1-phosphate <=> 1,2-Dihydroxy-5-(methylthio)pent-1-en-3-one. 2,3-Diketo-5-methylthiopentyl-1-phosphate + H2O <=> 1,2-Dihydroxy-5-(methylthio)pent-1-en-3-one + Orthophosphate (R07395, EC 3.1.3.77). Catalysed by enolase-phosphatase E1: ENOPH1 (102451220).
Step 10: 1,2-Dihydroxy-5-(methylthio)pent-1-en-3-one <=> 4-Methylthio-2-oxobutanoic acid. 1,2-Dihydroxy-5-(methylthio)pent-1-en-3-one + Oxygen <=> 4-Methylthio-2-oxobutanoic acid + Formate (R07364, EC 1.13.11.54). Catalysed by 1,2-dihydroxy-3-keto-5-methylthiopentene dioxygenase: ADI1 (102449726).
Step 11: 4-Methylthio-2-oxobutanoic acid <=> L-Methionine. 4-Methylthio-2-oxobutanoic acid + L-Glutamate <=> L-Methionine + 2-Oxoglutarate (R07396, EC 2.6.1.5). Catalysed by tyrosine aminotransferase: TAT (102447335).

[Leucine degradation, leucine => acetoacetate + acetyl-CoA (module M00036, complete in this genome)]
Step 1: L-Leucine <=> 4-Methyl-2-oxopentanoate. L-Leucine + 2-Oxoglutarate <=> 4-Methyl-2-oxopentanoate + L-Glutamate (R01090, EC 2.6.1.42). Catalysed by branched-chain amino acid aminotransferase: BCAT1 (102456710).
Step 2: 4-Methyl-2-oxopentanoate + Enzyme N6-(lipoyl)lysine => [Dihydrolipoyllysine-residue (2-methylpropanoyl)transferase] S-(3-methylbutanoyl)dihydrolipoyllysine. 4-Methyl-2-oxopentanoate + Thiamin diphosphate <=> 3-Methyl-1-hydroxybutyl-ThPP + CO2 (R07601, EC 1.2.4.4). Catalysed by 2-oxoisovalerate dehydrogenase E1 component subunit alpha: BCKDHA (142825745); 2-oxoisovalerate dehydrogenase E1 component subunit beta: BCKDHB (102445517). Then: 3-Methyl-1-hydroxybutyl-ThPP + Enzyme N6-(lipoyl)lysine <=> [Dihydrolipoyllysine-residue (2-methylpropanoyl)transferase] S-(3-methylbutanoyl)dihydrolipoyllysine + Thiamin diphosphate (R07602, EC 1.2.4.4). Catalysed by 2-oxoisovalerate dehydrogenase E1 component subunit alpha: BCKDHA; 2-oxoisovalerate dehydrogenase E1 component subunit beta: BCKDHB.
Step 3: [Dihydrolipoyllysine-residue (2-methylpropanoyl)transferase] S-(3-methylbutanoyl)dihydrolipoyllysine <=> 3-Methylbutanoyl-CoA + Enzyme N6-(dihydrolipoyl)lysine. 3-Methylbutanoyl-CoA + Enzyme N6-(dihydrolipoyl)lysine <=> CoA + [Dihydrolipoyllysine-residue (2-methylpropanoyl)transferase] S-(3-methylbutanoyl)dihydrolipoyllysine (R04097, EC 2.3.1.168). Catalysed by 2-oxoisovalerate dehydrogenase E2 component (dihydrolipoyl transacylase): DBT (102443487).
Step 4: Enzyme N6-(dihydrolipoyl)lysine <=> Enzyme N6-(lipoyl)lysine. Reaction R07618 (DLD), as in step 7 of module M00032.
Step 5: From the product of step 3: 3-Methylbutanoyl-CoA <=> 3-Methylcrotonyl-CoA. 3-Methylbutanoyl-CoA + FAD <=> 3-Methylcrotonyl-CoA + FADH2 (R04095, EC 1.3.8.4, 1.3.8.7). Catalysed by acyl-CoA dehydrogenase: ACADM; isovaleryl-CoA dehydrogenase: IVD (102451444).
Step 6: 3-Methylcrotonyl-CoA <=> 3-Methylglutaconyl-CoA. ATP + 3-Methylcrotonyl-CoA + HCO3- <=> ADP + Orthophosphate + 3-Methylglutaconyl-CoA (R04138, EC 6.4.1.4). Catalysed by 3-methylcrotonyl-CoA carboxylase alpha subunit: MCCC1 (102454952); 3-methylcrotonyl-CoA carboxylase beta subunit: 102448257, MCCC2 (102458284).
Step 7: 3-Methylglutaconyl-CoA <=> (S)-3-Hydroxy-3-methylglutaryl-CoA. (S)-3-Hydroxy-3-methylglutaryl-CoA <=> 3-Methylglutaconyl-CoA + H2O (R02085, EC 4.2.1.18). Catalysed by methylglutaconyl-CoA hydratase: AUH (102451535).
Step 8: (S)-3-Hydroxy-3-methylglutaryl-CoA <=> Acetoacetate. (S)-3-Hydroxy-3-methylglutaryl-CoA <=> Acetyl-CoA + Acetoacetate (R01360, EC 4.1.3.4). Catalysed by hydroxymethylglutaryl-CoA lyase: HMGCLL1 (102449627), GALE (102461013), HMGCL (142818145).

[GPI-anchor biosynthesis, core oligosaccharide (module M00065, complete in this genome)]
Step 1: 1-Phosphatidyl-D-myo-inositol <=> (GlcNAc)1 (Ino-P)1. UDP-N-acetyl-D-glucosamine + 1-Phosphatidyl-D-myo-inositol <=> UDP + G00143 (R05916, EC 2.4.1.198). Catalysed by phosphatidylinositol N-acetylglucosaminyltransferase subunit A: PIGA (102451504); phosphatidylinositol N-acetylglucosaminyltransferase subunit H: PIGH (102445777); phosphatidylinositol N-acetylglucosaminyltransferase subunit C: PIGC (102460454); phosphatidylinositol N-acetylglucosaminyltransferase subunit Q: PIGQ (102456590); phosphatidylinositol N-acetylglucosaminyltransferase subunit P: PIGP (102452152); dolichol phosphate-mannose biosynthesis regulatory protein: DPM2 (102464033); phosphatidylinositol N-acetylglucosaminyltransferase subunit Y: PYURF (102463421).
Step 2: (GlcNAc)1 (Ino-P)1 <=> (GlcN)1 (Ino-P)1. G00143 + H2O <=> G00144 + Acetate (R05917, EC 3.5.1.89). Catalysed by N-acetylglucosaminylphosphatidylinositol deacetylase: PIGL (102460170).
Step 3: (GlcN)1 (Ino-P)1 <=> (GlcN)1 (Ino(acyl)-P)1. G00144 + Palmitoyl-CoA <=> G00145 + CoA (R05918, EC 2.3.-.-). Catalysed by glucosaminylphosphatidylinositol acyltransferase: PIGW (102455294).
Step 4: (GlcN)1 (Ino(acyl)-P)1 <=> (GlcN)1 (Ino(acyl)-P)1 (Man)1. Dolichyl phosphate D-mannose + G00145 <=> Dolichyl phosphate + G00146 (R05919, EC 2.4.1.-). Catalysed by GPI mannosyltransferase 1 subunit M: PIGM (102462095); GPI mannosyltransferase 1 subunit X: PIGX (102451986).
Step 5: (GlcN)1 (Ino(acyl)-P)1 (Man)1 <=> (GlcN)1 (Ino(acyl)-P)1 (Man)2. G00146 + Dolichyl phosphate D-mannose <=> G13128 + Dolichyl phosphate (R12350, EC 2.4.1.-). Catalysed by GPI mannosyltransferase 2: PIGV (102443646).
Step 6: (GlcN)1 (Ino(acyl)-P)1 (Man)2 <=> (GlcN)1 (Ino(acyl)-P)1 (Man)2 (EtN)1 (P)1. G13128 + Phosphatidylethanolamine <=> G00148 + 1,2-Diacyl-sn-glycerol (R12351, EC 2.7.-.-). Catalysed by GPI ethanolamine phosphate transferase 1: PIGN (102443898).
Step 7: (GlcN)1 (Ino(acyl)-P)1 (Man)2 (EtN)1 (P)1 <=> (GlcN)1 (Ino(acyl)-P)1 (Man)3 (EtN)1 (P)1. Dolichyl phosphate D-mannose + G00148 <=> Dolichyl phosphate + G00149 (R05922, EC 2.4.1.-). Catalysed by GPI mannosyltransferase 3: PIGB (102458404).
Step 8: (GlcN)1 (Ino(acyl)-P)1 (Man)3 (EtN)1 (P)1 <=> (GlcN)1 (Ino(acyl)-P)1 (Man)3 (EtN)2 (P)2. Phosphatidylethanolamine + G00149 <=> 1,2-Diacyl-sn-glycerol + G13044 (R08107, EC 2.7.-.-). Catalysed by GPI ethanolamine phosphate transferase 2/3 subunit F: PIGF (102453832); GPI ethanolamine phosphate transferase 3 subunit O: PIGO (102451051).
Step 9: (GlcN)1 (Ino(acyl)-P)1 (Man)3 (EtN)2 (P)2 <=> (GlcN)1 (Ino(acyl)-P)1 (Man)3 (EtN)3 (P)3. Phosphatidylethanolamine + G13044 <=> 1,2-Diacyl-sn-glycerol + G13152 (R12702, EC 2.7.-.-). Catalysed by GPI ethanolamine phosphate transferase 2/3 subunit F: PIGF; ethanolamine phosphate transferase 2 subunit G: PIGG (102457907).

[Gluconeogenesis, oxaloacetate => fructose-6P (module M00003, complete in this genome)]
Step 1: Oxaloacetate <=> Phosphoenolpyruvate. GTP + Oxaloacetate <=> GDP + Phosphoenolpyruvate + CO2 (R00431, EC 4.1.1.32). Catalysed by phosphoenolpyruvate carboxykinase (GTP): PCK1 (102462679), 106731579. Alternatively: ITP + Oxaloacetate <=> IDP + Phosphoenolpyruvate + CO2 (R00726, EC 4.1.1.32). Catalysed by phosphoenolpyruvate carboxykinase (GTP): PCK1, 106731579.
Step 2: Phosphoenolpyruvate <=> 2-Phospho-D-glycerate. Reaction R00658 (ENO2, ENO3, ENO1, ENO4), as in step 9 of module M00001.
Step 3: 2-Phospho-D-glycerate <=> 3-Phospho-D-glycerate. Reaction R01518 (PGAM1, PGAM2, BPGM), as in step 8 of module M00001.
Step 4: 3-Phospho-D-glycerate <=> 3-Phospho-D-glyceroyl phosphate. Reaction R01512 (PGK1), as in step 7 of module M00001.
Step 5: 3-Phospho-D-glyceroyl phosphate <=> D-Glyceraldehyde 3-phosphate. Reaction R01061 (GAPDH, GAPDHS), as in step 6 of module M00001.
Step 6: D-Glyceraldehyde 3-phosphate <=> Glycerone phosphate. Reaction R01015 (TPI1), as in step 5 of module M00001.
Step 7: Glycerone phosphate + D-Glyceraldehyde 3-phosphate <=> D-Fructose 1,6-bisphosphate. Reaction R01068 (ALDOB, ALDOA, ALDOC), as in step 4 of module M00001.
Step 8: D-Fructose 1,6-bisphosphate <=> D-Fructose 6-phosphate. D-Fructose 1,6-bisphosphate + H2O <=> D-Fructose 6-phosphate + Orthophosphate (R00762, EC 3.1.3.11). Catalysed by fructose-1,6-bisphosphatase I: 102445123, FBP1 (102447388).

[N-glycan biosynthesis, complex type (module M00075, complete in this genome)]
Step 1: (GlcNAc)3 (Man)5 (Asn)1 <=> (GlcNAc)3 (Man)3 (Asn)1. G00013 + 2 H2O <=> G00014 + 2 alpha-D-Mannose (R05984, EC 3.2.1.114). Catalysed by alpha-mannosidase II: MAN2A1 (102459905).
Step 2: (GlcNAc)3 (Man)3 (Asn)1 <=> (GlcNAc)4 (Man)3 (Asn)1. UDP-N-acetyl-D-glucosamine + G00014 <=> UDP + G00015 (R05985, EC 2.4.1.143). Catalysed by alpha-1,6-mannosyl-glycoprotein beta-1,2-N-acetylglucosaminyltransferase: MGAT2 (102448885).
Step 3: (GlcNAc)4 (Man)3 (Asn)1 <=> (GlcNAc)5 (Man)3 (Asn)1. UDP-N-acetyl-D-glucosamine + G00015 <=> UDP + G00019 (R05986, EC 2.4.1.144). Catalysed by beta-1,4-mannosyl-glycoprotein beta-1,4-N-acetylglucosaminyltransferase: MGAT3 (102450203).
Step 4: From the product of step 2: (GlcNAc)4 (Man)3 (Asn)1 <=> (GlcNAc)5 (Man)3 (Asn)1. UDP-N-acetyl-D-glucosamine + G00015 <=> UDP + G00020 (R05987, EC 2.4.1.145). Catalysed by alpha-1,3-mannosylglycoprotein beta-1,4-N-acetylglucosaminyltransferase A/B: MGAT4A (102443383), MGAT4B (102457602), MGAT4D (102460821).
Step 5: (GlcNAc)5 (Man)3 (Asn)1 <=> (GlcNAc)6 (Man)3 (Asn)1. UDP-N-acetyl-D-glucosamine + G00020 <=> UDP + G00021 (R05991, EC 2.4.1.155). Catalysed by alpha-1,3(6)-mannosylglycoprotein beta-1,6-N-acetyl-glucosaminyltransferase: MGAT5 (102455461); mannosyl alpha-1,6-glycoprotein beta-1,6-N-acetyl-glucosaminyltransferase, isozyme B: MGAT5B (102454679).
Step 6: (GlcNAc)6 (Man)3 (Asn)1 <=> (GlcNAc)7 (Man)3 (Asn)1. UDP-N-acetyl-D-glucosamine + G00021 <=> UDP + G00022 (R05992, EC 2.4.1.201). Catalysed by alpha-1,3-mannosylglycoprotein beta-1,4-N-acetylglucosaminyltransferase C: MGAT4C (102446260), 102460254, 102462087.
Step 7: From the product of step 2: (GlcNAc)4 (Man)3 (Asn)1 <=> Core fucose. GDP-L-fucose + G00015 <=> GDP + Core fucose (R05988, EC 2.4.1.68). Catalysed by glycoprotein 6-alpha-L-fucosyltransferase: FUT8 (102448855).
Step 8: Core fucose <=> (Gal)2 (GlcNAc)4 (LFuc)1 (Man)3 (Asn)1. 2 UDP-D-galactose + Core fucose <=> 2 UDP + G00017 (R05989, EC 2.4.1.38). Catalysed by beta-1,4-galactosyltransferase 1: B4GALT1 (102459690); beta-1,4-galactosyltransferase 3: B4GALT3 (102448865), 102450039, 102461193.
Step 9: (Gal)2 (GlcNAc)4 (LFuc)1 (Man)3 (Asn)1 <=> DS 3. 2 CMP-N-acetylneuraminate + G00017 <=> 2 CMP + DS 3 (R05990, EC 2.4.3.1). Catalysed by beta-galactoside alpha-2,6-sialyltransferase (sialyltransferase 1): ST6GAL1 (102446128).

[Adenine ribonucleotide degradation, AMP => Urate (module M00958, complete in this genome)]
Step 1: AMP <=> IMP. AMP + H2O <=> IMP + Ammonia (R00181, EC 3.5.4.6). Catalysed by AMP deaminase: AMPD1 (102447743), AMPD3 (102449256), AMPD2 (102455827).
Step 2: IMP <=> Inosine. IMP + H2O <=> Inosine + Orthophosphate (R01126, EC 3.1.3.5). Catalysed by 5'-nucleotidase: 102444815, NT5C1A (102445402), 102445961, NT5C1B (102446326), NT5M (102446844), 102448214, NT5C2 (102458519), NT5C (102460652); 5'-nucleotidase: NT5E (102444491).
Step 3: From the substrate of step 1: AMP <=> Adenosine. AMP + H2O <=> Adenosine + Orthophosphate (R00183, EC 3.1.3.5). Catalysed by 5'-nucleotidase: 102444815, NT5C1A, 102445961, NT5C1B, NT5M, 102448214, NT5C2, NT5C; 5'-nucleotidase: NT5E.
Step 4: Adenosine <=> Inosine. Adenosine + H2O <=> Inosine + Ammonia (R01560, EC 3.5.4.4). Catalysed by adenosine deaminase: ADA (102452589); purine-nucleoside/S-methyl-5'-thioadenosine phosphorylase / adenosine deaminase: LACC1; adenosine deaminase CECR1: ADA2 (102463944).
Step 5: Inosine <=> Hypoxanthine. Inosine + Orthophosphate <=> Hypoxanthine + alpha-D-Ribose 1-phosphate (R01863, EC 2.4.2.1). Catalysed by purine-nucleoside/S-methyl-5'-thioadenosine phosphorylase / adenosine deaminase: LACC1.
Step 6: Hypoxanthine <=> Xanthine. Hypoxanthine + NAD+ + H2O <=> Xanthine + NADH + H+ (R01768, EC 1.17.1.4). Catalysed by xanthine dehydrogenase/oxidase: XDH (102461631). Alternatively: Hypoxanthine + Oxygen + H2O <=> Xanthine + Hydrogen peroxide (R01769, EC 1.17.3.2). Catalysed by xanthine dehydrogenase/oxidase: XDH.
Step 7: Xanthine <=> Urate. Xanthine + NAD+ + H2O <=> Urate + NADH + H+ (R02103, EC 1.17.1.4). Catalysed by xanthine dehydrogenase/oxidase: XDH. Alternatively: Xanthine + H2O + Oxygen <=> Urate + Hydrogen peroxide (R02107, EC 1.17.3.2). Catalysed by xanthine dehydrogenase/oxidase: XDH.

[Deoxyribonucleotide biosynthesis, ADP/GDP/CDP/UDP => dATP/dGTP/dCTP/dUTP (module M00053, complete in this genome)]
Step 1: ADP <=> dADP. dADP + Thioredoxin disulfide + H2O <=> Thioredoxin + ADP (R02017, EC 1.17.4.1). Catalysed by ribonucleoside-diphosphate reductase subunit M1: RRM1 (102462750); ribonucleoside-diphosphate reductase subunit M2: RRM2 (102452484), RRM2B (102463887).
Step 2: dADP <=> dATP. ATP + dADP <=> ADP + dATP (R01137, EC 2.7.4.6). Catalysed by nucleoside-diphosphate kinase: NME1 (102453338), NME6 (102454135), 102454227, NME4 (102455773), NME7 (102458321), NME3 (102461178); adenylate/nucleoside-diphosphate kinase: AK9 (102450870).
Step 3: New starting compound: GDP <=> dGDP. dGDP + Thioredoxin disulfide + H2O <=> GDP + Thioredoxin (R02019, EC 1.17.4.1). Catalysed by ribonucleoside-diphosphate reductase subunit M1: RRM1; ribonucleoside-diphosphate reductase subunit M2: RRM2, RRM2B.
Step 4: dGDP <=> dGTP. ATP + dGDP <=> ADP + dGTP (R01857, EC 2.7.4.6). Catalysed by nucleoside-diphosphate kinase: NME1, NME6, 102454227, NME4, NME7, NME3; adenylate/nucleoside-diphosphate kinase: AK9.
Step 5: New starting compound: CDP <=> dCDP. dCDP + Thioredoxin disulfide + H2O <=> Thioredoxin + CDP (R02024, EC 1.17.4.1). Catalysed by ribonucleoside-diphosphate reductase subunit M1: RRM1; ribonucleoside-diphosphate reductase subunit M2: RRM2, RRM2B.
Step 6: dCDP <=> dCTP. ATP + dCDP <=> ADP + dCTP (R02326, EC 2.7.4.6). Catalysed by nucleoside-diphosphate kinase: NME1, NME6, 102454227, NME4, NME7, NME3; adenylate/nucleoside-diphosphate kinase: AK9.
Step 7: New starting compound: UDP <=> dUDP. dUDP + Thioredoxin disulfide + H2O <=> Thioredoxin + UDP (R02018, EC 1.17.4.1). Catalysed by ribonucleoside-diphosphate reductase subunit M1: RRM1; ribonucleoside-diphosphate reductase subunit M2: RRM2, RRM2B.
Step 8: dUDP <=> dUTP. ATP + dUDP <=> ADP + dUTP (R02331, EC 2.7.4.6). Catalysed by nucleoside-diphosphate kinase: NME1, NME6, 102454227, NME4, NME7, NME3; adenylate/nucleoside-diphosphate kinase: AK9.

[Citrate cycle, first carbon oxidation, oxaloacetate => 2-oxoglutarate (module M00010, complete in this genome)]
Step 1: Oxaloacetate + Acetyl-CoA <=> Citrate. Citrate + CoA <=> Acetyl-CoA + H2O + Oxaloacetate (R00351, EC 2.3.3.1). Catalysed by citrate synthase: CS (102456897).
Step 2: Citrate <=> Isocitrate. Citrate <=> cis-Aconitate + H2O (R01325, EC 4.2.1.3). Catalysed by aconitate hydratase: ACO1 (102452314), ACO2 (102454888). Then: Isocitrate <=> cis-Aconitate + H2O (R01900, EC 4.2.1.3). Catalysed by aconitate hydratase: ACO1, ACO2. Alternatively: Citrate <=> Isocitrate (R01324, EC 4.2.1.3). Catalysed by aconitate hydratase: ACO1, ACO2.
Step 3: Isocitrate <=> 2-Oxoglutarate. Isocitrate + NADP+ <=> Oxalosuccinate + NADPH + H+ (R01899, EC 1.1.1.42). Catalysed by isocitrate dehydrogenase: IDH1 (102459530), IDH2 (142825880). Then: Oxalosuccinate <=> 2-Oxoglutarate + CO2 (R00268, EC 1.1.1.42). Catalysed by isocitrate dehydrogenase: IDH1, IDH2. Alternatively: Isocitrate + NADP+ <=> 2-Oxoglutarate + CO2 + NADPH + H+ (R00267, EC 1.1.1.42). Catalysed by isocitrate dehydrogenase: IDH1, IDH2. Alternatively: Isocitrate + NAD+ <=> 2-Oxoglutarate + CO2 + NADH + H+ (R00709, EC 1.1.1.41). Catalysed by isocitrate dehydrogenase (NAD+): IDH3B (102447300), IDH3A (102452545).

[Glucuronate pathway (uronate pathway) (module M00014, complete in this genome)]
Step 1: UDP-glucose <=> UDP-glucuronate. UDP-glucose + H2O + 2 NAD+ <=> UDP-glucuronate + 2 NADH + 2 H+ (R00286, EC 1.1.1.22). Catalysed by UDPglucose 6-dehydrogenase: UGDH (102457895).
Step 2: UDP-glucuronate <=> beta-D-Glucuronoside. UDP-glucuronate + ROH <=> UDP + beta-D-Glucuronoside (R01383, EC 2.4.1.17). Catalysed by glucuronosyltransferase: 102443979, 102458862, 102459100, 102460451.
Step 3: beta-D-Glucuronoside <=> D-Glucuronate. H2O + beta-D-Glucuronoside <=> D-Glucuronate + Alcohol (R01478, EC 3.2.1.31). Catalysed by beta-glucuronidase: GUSB (102458648); klotho: KL (102444872).
Step 4: D-Glucuronate <=> L-Gulonate. L-Gulonate + NADP+ <=> D-Glucuronate + NADPH + H+ (R01481, EC 1.1.1.2). Catalysed by alcohol dehydrogenase (NADP+): AKR1A1 (102453813).
Step 5: L-Gulonate <=> 3-Dehydro-L-gulonate. L-Gulonate + NAD+ <=> 3-Dehydro-L-gulonate + NADH + H+ (R02640, EC 1.1.1.45). Catalysed by L-gulonate 3-dehydrogenase: CRYL1 (102463965).
Step 6: 3-Dehydro-L-gulonate <=> L-Xylulose. Reaction R01905. No gene is listed for this step.
Step 7: L-Xylulose <=> Xylitol. Xylitol + NADP+ <=> L-Xylulose + NADPH + H+ (R01904, EC 1.1.1.10). Catalysed by L-xylulose reductase: DCXR (102455128).
Step 8: Xylitol <=> D-Xylulose. Xylitol + NAD+ <=> D-Xylulose + NADH + H+ (R01896, EC 1.1.1.14). Catalysed by L-iditol 2-dehydrogenase: SORD (102461329).
Step 9: D-Xylulose <=> D-Xylulose 5-phosphate. ATP + D-Xylulose <=> ADP + D-Xylulose 5-phosphate (R01639, EC 2.7.1.17). Catalysed by xylulokinase: XYLB (102447748).

[Heparan sulfate degradation (module M00078, complete in this genome)]
Step 1: Heparan sulfate <=> (GlcA)2 (GlcN)1 (GlcNAc)1 (LIdoA)1 (S)4. Heparan sulfate + H2O <=> Heparan sulfate + G13034 (R07811, EC 3.2.1.166, 3.2.1.-). Catalysed by heparanase: HPSE (102450514); heparanase 2: HPSE2 (142830336).
Step 2: (GlcA)2 (GlcN)1 (GlcNAc)1 (LIdoA)1 (S)4 <=> (GlcA)2 (GlcN)1 (GlcNAc)1 (LIdoA)1 (S)3. G13034 + H2O <=> G13035 + Sulfate (R07812, EC 3.1.6.13). Catalysed by iduronate 2-sulfatase: IDS (102447899).
Step 3: (GlcA)2 (GlcN)1 (GlcNAc)1 (LIdoA)1 (S)3 <=> (GlcA)2 (GlcN)1 (GlcNAc)1 (S)3. G13035 + H2O <=> G13036 + L-Iduronic acid (R07813, EC 3.2.1.76). Catalysed by L-iduronidase: IDUA (102456511).
Step 4: (GlcA)2 (GlcN)1 (GlcNAc)1 (S)3 <=> (GlcA)2 (GlcN)1 (GlcNAc)1 (S)2. G13036 + H2O <=> G13037 + Sulfate (R07814, EC 3.10.1.1). Catalysed by N-sulfoglucosamine sulfohydrolase: SGSH (102460593).
Step 5: (GlcA)2 (GlcN)1 (GlcNAc)1 (S)2 <=> (GlcA)2 (GlcNAc)2 (S)2. Acetyl-CoA + G13037 <=> CoA + G13038 (R07815, EC 2.3.1.78). Catalysed by heparan-alpha-glucosaminide N-acetyltransferase: HGSNAT (102446451).
Step 6: (GlcA)2 (GlcNAc)2 (S)2 <=> (GlcA)2 (GlcNAc)1 (S)2. G13038 + H2O <=> G13039 + N-Acetyl-D-glucosamine (R07816, EC 3.2.1.50). Catalysed by alpha-N-acetylglucosaminidase: NAGLU (102457795).
